# De Novo Triacylglycerol Biosynthesis TG(22:0/20:4(5Z,8Z,11Z,14Z)/14:1(9Z)) (PW171367)

Organism: Rattus norvegicus
Category: Metabolic
Propagated by homology from PW020729

## Description
A triglyceride (TG, triacylglycerol, TAG, or triacylglyceride) is an ester derived from glycerol and three fatty acids. Triglycerides are the main constituents of body fat in humans and other animals, as well as vegetable fat. They are also present in the blood to enable the bidirectional transference of adipose fat and blood glucose from the liver, and are a major component of human skin oils. (Wikipedia) De novo biosynthesis of triglycerides is also known as the phosphatidic acid pathway, and it is mainly associated with the liver and adipose tissue. All membrane-localized enzymes are coloured dark green in the image. First, dihydroxyacetone phosphate (or glycerone phosphate) from glycolysis is used by the cytosolic enzyme glycerol-3-phosphate dehydrogenase [NAD(+)] to synthesize sn-glycerol 3-phosphate. Second, the mitochondrial outer membrane enzyme glycerol-3-phosphate acyltransferase esterifies an acyl-group to the sn-1 position of sn-glycerol 3-phosphate to form 1-acyl-sn-glycerol 3-phosphate (lysophosphatidic acid or LPA). The next three steps are localized to the endoplasmic reticulum membrane. The enzyme 1-acyl-sn-glycerol-3-phosphate acyltransferase converts LPA into phosphatidic acid (1,2-diacyl-sn-glycerol 3-phosphate) by esterifying an acyl-group to the sn-2 position of the glycerol backbone. Next, magnesium-dependent phosphatidate phosphatase catalyzes the conversion of phosphatidic acid into diacylglycerol. Last, the enzyme diacylglycerol O-acyltransferase synthesizes triacylglycerol from diacylglycerol and a fatty acyl-CoA.

## Proteins
Glycerol-3-phosphate dehydrogenase [NAD(+)], cytoplasmic (Gpd1, Q5I0F4)

## Metabolites
Arachidonyl-CoA; Coenzyme A; DG(22:0/20:4(5Z,8Z,11Z,14Z)/0:0); Dihydroxyacetone phosphate; Docosanoyl-CoA; Glycerol 3-phosphate; Hydrogen Ion; LysoPA(22:0/0:0); Myristoleoyl-CoA; NAD; NADH; PA(22:0/20:4(5Z,8Z,11Z,14Z)); Phosphate; TG(22:0/20:4(5Z,8Z,11Z,14Z)/14:1(9Z)); Water

## Reactions among these elements
1. Dihydroxyacetone phosphate + NADH => Glycerol 3-phosphate + NAD; enzyme: Glycerol-3-phosphate dehydrogenase [NAD(+)], cytoplasmic
2. Docosanoyl-CoA + Glycerol 3-phosphate => Coenzyme A + LysoPA(22:0/0:0); enzyme: Glycerol-3-phosphate acyltransferase (Gpat2)
3. LysoPA(22:0/0:0) + Arachidonyl-CoA => Coenzyme A + PA(22:0/20:4(5Z,8Z,11Z,14Z)); enzyme: 1-Acyl-sn-glycerol-3-phosphate acyltransferase
4. PA(22:0/20:4(5Z,8Z,11Z,14Z)) + Water => DG(22:0/20:4(5Z,8Z,11Z,14Z)/0:0) + Phosphate; enzyme: Phosphatidate phosphatase
5. DG(22:0/20:4(5Z,8Z,11Z,14Z)/0:0) + Myristoleoyl-CoA => TG(22:0/20:4(5Z,8Z,11Z,14Z)/14:1(9Z)) + Coenzyme A; enzyme: Diacylglycerol O-acyltransferase